# Nitrogen cycle - Aristolochia californica
KEGG pathway acak01310
Organism: Aristolochia californica (Eukaryotes > Plants > other Core angiosperms > Birthwort family)
Projected from a reference pathway through KEGG orthologs, so not all of it need apply to this organism.
Only part of this genome's gene assignments is listed here.
Class: Pathway map

Reactions
- Nitrate => Nitrite. Nitrite + NADP+ + H2O <=> Nitrate + NADPH + H+ (R00796, EC 1.7.1.2, 1.7.1.3). Catalysed by nitrate reductase (NAD(P)H): 137937043, 137940579.

Modules complete in this genome
- Assimilatory nitrate reduction, nitrate => ammonia (M00531)
